# alpha-Linolenic acid metabolism - Klebsiella pneumoniae subsp. pneumoniae KPNIH32
KEGG pathway kpg00592
Organism: Klebsiella pneumoniae subsp. pneumoniae KPNIH32 (Prokaryotes > Bacteria > Enterobacteria > Klebsiella)
Projected from a reference pathway through KEGG orthologs, so not all of it need apply to this organism.
Class: Metabolism > Lipid metabolism

Reactions
- 3-Oxo-OPC8-CoA => OPC6-CoA. OPC6-CoA + Acetyl-CoA <=> CoA + 3-Oxo-OPC8-CoA (R07891, EC 2.3.1.16). Catalysed by acetyl-CoA acyltransferase: fadA (KPNIH32_01010), fadI (KPNIH32_19485).
- 3-Oxo-OPC6-CoA => OPC4-CoA. OPC4-CoA + Acetyl-CoA <=> CoA + 3-Oxo-OPC6-CoA (R07895, EC 2.3.1.16). Catalysed by acetyl-CoA acyltransferase: fadA, fadI.
- 3-Oxo-OPC4-CoA => (+)-7-Isojasmonic acid CoA. (+)-7-Isojasmonic acid CoA + Acetyl-CoA <=> CoA + 3-Oxo-OPC4-CoA (R07899, EC 2.3.1.16). Catalysed by acetyl-CoA acyltransferase: fadA, fadI.
- Phosphatidylcholine => (9Z,12Z,15Z)-Octadecatrienoic acid. Phosphatidylcholine + H2O <=> 1-Acyl-sn-glycero-3-phosphocholine + (9Z,12Z,15Z)-Octadecatrienoic acid (R07859, EC 3.1.1.4). Catalysed by phospholipase A1/A2: KPNIH32_00890.
- Phosphatidylcholine => (9Z,12Z,15Z)-Octadecatrienoic acid. Phosphatidylcholine + H2O <=> 2-Acyl-sn-glycero-3-phosphocholine + (9Z,12Z,15Z)-Octadecatrienoic acid (R07860, EC 3.1.1.32). Catalysed by phospholipase A1/A2: KPNIH32_00890.
